One subsystem of Draft network merged draft, a genome-scale metabolic model of Ralstonia pseudosolanacearum GMI1000: 19 reactions.
The model file names no subsystems; reactions are grouped by the subsystem or pathway that their identifiers have in BiGG, VMH, KEGG or MetaCyc, so a group may be only a fragment of its pathway.

- ATP C10H12N5O13P3 + L-Glutamine + TRNA(Gln) → AMP C10H12N5O7P + Diphosphate + L-Glutaminyl-tRNA(Gln) in the cytosol. Glutaminyl-tRNA synthetase (EC 6.1.1.18), no gene assigned.
- ATP C10H12N5O13P3 + L-Arginine + TRNA(Arg) → AMP C10H12N5O7P + L-Arginyl-tRNA(Arg) + Diphosphate in the cytosol. Arginyl-tRNA synthetase (EC 6.1.1.19), no gene assigned.
- TRNA(Ala) + L-Alanine + ATP C10H12N5O13P3 → AMP C10H12N5O7P + L-Alanyl-tRNA(Ala) + Diphosphate in the cytosol. Alanyl-tRNA synthetase (EC 6.1.1.7), no gene assigned.
- ATP C10H12N5O13P3 + TRNA(Phe) + L-Phenylalanine → AMP C10H12N5O7P + Diphosphate + L-Phenylalanyl-tRNA(Phe) in the cytosol. Phenylalanyl-tRNA synthetase (EC 6.1.1.20), no gene assigned.
- ATP C10H12N5O13P3 + TRNA(Lys) + L-Lysine → AMP C10H12N5O7P + Diphosphate + L-Lysine-tRNA (Lys) in the cytosol. Lysyl-tRNA synthetase (EC 6.1.1.6), no gene assigned.
- ATP C10H12N5O13P3 + L-Serine + TRNA(SeCys) → AMP C10H12N5O7P + Diphosphate + sertrna_sec in the cytosol. Seryl-tRNA synthetase (selenocystein) (EC 6.1.1.11), no gene assigned.
- ATP C10H12N5O13P3 + L-Cysteine + TRNA(Cys) → AMP C10H12N5O7P + Diphosphate + L-Cysteinyl-tRNA(Cys) in the cytosol. Cysteinyl-tRNA synthetase (EC 6.1.1.15, 6.1.1.16), no gene assigned.
- TRNA(Val) + ATP C10H12N5O13P3 + L-Valine → AMP C10H12N5O7P + Diphosphate + L-Valyl-tRNA(Val) in the cytosol. Valyl-tRNA synthetase (EC 6.1.1.9), no gene assigned.
- ATP C10H12N5O13P3 + L-Isoleucine + TRNA(Ile) → AMP C10H12N5O7P + Diphosphate + L-Isoleucyl-tRNA(Ile) in the cytosol. Isoleucyl-tRNA synthetase (EC 6.1.1.5), no gene assigned.
- ATP C10H12N5O13P3 + TRNA(Met) + L-Methionine → AMP C10H12N5O7P + Diphosphate + L-Methionyl-tRNA (Met) in the cytosol. Methionyl-tRNA synthetase (EC 6.1.1.10), no gene assigned.
- 10-Formyltetrahydrofolate + L-Methionyl-tRNA (Met) → H+ + 5,6,7,8-Tetrahydrofolate + N-Formylmethionyl-tRNA in the cytosol. Methionyl-tRNA formyltransferase (EC 2.1.2.9), no gene assigned.
- TRNA(Asp) + ATP C10H12N5O13P3 + L-Aspartate → L-Aspartyl-tRNA(Asp) + AMP C10H12N5O7P + Diphosphate in the cytosol. Aspartyl-tRNA synthetase (EC 6.1.1.12, 6.1.1.23), no gene assigned.
- ATP C10H12N5O13P3 + L-Histidine + TRNA(His) → AMP C10H12N5O7P + Diphosphate + L-Histidyl-tRNA(His) in the cytosol. Histidyl-tRNA synthetase (EC 6.1.1.21), no gene assigned.
- ATP C10H12N5O13P3 + TRNA(Ser) + L-Serine → AMP C10H12N5O7P + Diphosphate + L-Seryl-tRNA(Ser) in the cytosol. Seryl-tRNA synthetase (EC 6.1.1.11), no gene assigned.
- ATP C10H12N5O13P3 + L-Proline + TRNA(Pro) → AMP C10H12N5O7P + Diphosphate + L-Prolyl-tRNA(Pro) in the cytosol. Prolyl-tRNA synthetase (EC 6.1.1.15), no gene assigned.
- TRNA(Leu) + L-Leucine + ATP C10H12N5O13P3 → AMP C10H12N5O7P + Diphosphate + L-Leucyl-tRNA(Leu) in the cytosol. Leucyl-tRNA synthetase (EC 6.1.1.4), no gene assigned.
- ATP C10H12N5O13P3 + TRNA(Thr) + L-Threonine → AMP C10H12N5O7P + Diphosphate + L-Threonyl-tRNA(Thr) in the cytosol. Threonyl-tRNA synthetase (EC 6.1.1.3), no gene assigned.
- Glycine + ATP C10H12N5O13P3 + TRNA(Gly) → AMP C10H12N5O7P + Diphosphate + Glycyl-tRNA(Gly) in the cytosol. Glycyl-tRNA synthetase (EC 6.1.1.14), no gene assigned.
- ATP C10H12N5O13P3 + L-Tyrosine + TRNA(Tyr) → L-Tyrosyl-tRNA(Tyr) + AMP C10H12N5O7P + Diphosphate in the cytosol. Tyrosyl-tRNA synthetase (EC 6.1.1.1), no gene assigned.

Subsystem: tRNA charging